One subsystem of AGORA2 Streptococcus agalactiae GB00663, a genome-scale metabolic model of Streptococcus agalactiae GB00663, version 2.01: 120 reactions and 9 genes.

1. 10-methyl-undecanoyl-ACPmalonyl-[acyl-carrier-protein] C-acyltransferase (decarboxylating), EC 2.3.1.41
   10-methyl-undecanoyl-ACP + H+ + Malonyl-[acyl-carrier protein] -> 12-methyl-3-oxo-tridecanoyl-ACP + acyl carrier protein + CO2  (cytosol)
   Genes: SAG0338_RS120880 and (SAG0338_RS120855 or SAG0338_RS114460)

2. 12-methyl-3-oxo-tridecanoyl-ACPNADP+ oxidoreductase, EC 1.1.1.100
   12-methyl-3-oxo-tridecanoyl-ACP + H+ + NADPH <-> 12-methyl-3-hydroxy-tridecanoyl-ACP + NADP+  (cytosol)
   Genes: SAG0338_RS120860 or SAG0338_RS114495

3. 12-methyl-tridecanoyl-ACPmalonyl-[acyl-carrier-protein] C-acyltransferase (decarboxylating), EC 2.3.1.41
   12-methyl-tridecanoyl-ACP + H+ + Malonyl-[acyl-carrier protein] -> 14-methyl-3-oxo-pentadecanoyl-ACP + acyl carrier protein + CO2  (cytosol)
   Genes: (SAG0338_RS114460 or SAG0338_RS120855) and SAG0338_RS120880

4. 14-methyl-3-oxo-pentadecanoyl-ACPNADP+ oxidoreductase, EC 1.1.1.100
   14-methyl-3-oxo-pentadecanoyl-ACP + H+ + NADPH <-> 14-methyl-3-hydroxy-pentadecanoyl-ACP + NADP+  (cytosol)
   Genes: SAG0338_RS120860 or SAG0338_RS114495

5. 2-methylpropionyl-ACPmalonyl-[acyl-carrier-protein] C-acyltransferase (decarboxylating), EC 2.3.1.41
   2-methylpropionyl-ACP,isobutyryl-ACP + H+ + Malonyl-[acyl-carrier protein] -> 4-methyl-3-oxo-pentanoyl-ACP + acyl carrier protein + CO2  (cytosol)
   Genes: SAG0338_RS120880 and (SAG0338_RS114460 or SAG0338_RS120855)

6. 4-methyl-3-oxo-pentanoyl-ACPNADP+ oxidoreductase, EC 1.1.1.100
   4-methyl-3-oxo-pentanoyl-ACP + H+ + NADPH <-> 4-methyl-3-hydroxy-pentanoyl-ACP + NADP+  (cytosol)
   Genes: SAG0338_RS120860 or SAG0338_RS114495

7. 3-methylbutanoyl-ACPmalonyl-[acyl-carrier-protein] C-acyltransferase (decarboxylating), EC 2.3.1.41
   3-methylbutanoyl-ACP,isovaleryl-ACP + H+ + Malonyl-[acyl-carrier protein] -> 5-methyl-3-oxo-hexanoyl-ACP + acyl carrier protein + CO2  (cytosol)
   Genes: SAG0338_RS120880 and (SAG0338_RS120855 or SAG0338_RS114460)

8. 5-methyl-3-oxo-hexanoyl-ACPNADP+ oxidoreductase, EC 1.1.1.100
   5-methyl-3-oxo-hexanoyl-ACP + H+ + NADPH <-> 5-methyl-3-hydroxy-hexanoyl-ACP + NADP+  (cytosol)
   Genes: SAG0338_RS120860 or SAG0338_RS114495

9. 5-methyl-3-hydroxy-hexanoyl-ACP hydro-lyase, EC 4.2.1.59
   5-methyl-3-hydroxy-hexanoyl-ACP -> 5-methyl-trans-hex-2-enoyl-ACP + H2O  (cytosol)

10. 5mthex2eACP[c][e]:nad[c]P+ oxidoreductase (A-specific), EC 1.3.1.10
   5-methyl-trans-hex-2-enoyl-ACP + H+ + NADPH -> 5-methyl-hexanoyl-ACP + NADP+  (cytosol)

11. 5-methyl-hexanoyl-ACPmalonyl-[acyl-carrier-protein] C-acyltransferase (decarboxylating), EC 2.3.1.41
   5-methyl-hexanoyl-ACP + H+ + Malonyl-[acyl-carrier protein] -> 7-methyl-3-oxo-octanoyl-ACP + acyl carrier protein + CO2  (cytosol)
   Genes: SAG0338_RS120880 and (SAG0338_RS114460 or SAG0338_RS120855)

12. 7-methyl-3-oxo-octanoyl-ACPNADP+ oxidoreductase, EC 1.1.1.100
   7-methyl-3-oxo-octanoyl-ACP + H+ + NADPH <-> 7-methyl-3-hydroxy-octanoyl-ACP + NADP+  (cytosol)
   Genes: SAG0338_RS120860 or SAG0338_RS114495

13. 7-methyl-3-hydroxy-octanoyl-ACP hydro-lyase, EC 4.2.1.59
   7-methyl-3-hydroxy-octanoyl-ACP -> 7-methyl-trans-oct-2-enoyl-ACP + H2O  (cytosol)

14. 7mtoct2eACP[c][e]:nad[c]P+ oxidoreductase (A-specific), EC 1.3.1.10
   7-methyl-trans-oct-2-enoyl-ACP + H+ + NADPH -> 7-methyl-octanoyl-ACP + NADP+  (cytosol)

15. 7-methyl-octanoyl-ACPmalonyl-[acyl-carrier-protein] C-acyltransferase (decarboxylating), EC 2.3.1.41
   7-methyl-octanoyl-ACP + H+ + Malonyl-[acyl-carrier protein] -> 9-methyl-3-oxo-decanoyl-ACP + acyl carrier protein + CO2  (cytosol)
   Genes: (SAG0338_RS114460 or SAG0338_RS120855) and SAG0338_RS120880

16. 9-methyl-3-oxo-decanoyl-ACPNADP+ oxidoreductase, EC 1.1.1.100
   9-methyl-3-oxo-decanoyl-ACP + H+ + NADPH <-> 9-methyl-3-hydroxy-decanoyl-ACP + NADP+  (cytosol)
   Genes: SAG0338_RS120860 or SAG0338_RS114495

17. 9-methyl-3-hydroxy-decanoyl-ACP hydro-lyase, EC 4.2.1.59
   9-methyl-3-hydroxy-decanoyl-ACP -> 9-methyl-trans-dec-2-enoyl-ACP + H2O  (cytosol)

18. 9-methyl-trans-dec-2-enoyl-ACPNAD+ oxidoreductase (A-specific), EC 1.3.1.9
   9-methyl-trans-dec-2-enoyl-ACP + H+ + NADH -> 9-methyl-decanoyl-ACP + NAD+  (cytosol)

19. 9-methyl-decanoyl-ACPmalonyl-[acyl-carrier-protein] C-acyltransferase (decarboxylating), EC 2.3.1.41
   9-methyl-decanoyl-ACP + H+ + Malonyl-[acyl-carrier protein] -> 11-methyl-3-oxo-dodecanoyl-ACP + acyl carrier protein + CO2  (cytosol)
   Genes: (SAG0338_RS120855 or SAG0338_RS114460) and SAG0338_RS120880

20. 11-methyl-3-oxo-dodecanoyl-ACPNADP+ oxidoreductase, EC 1.1.1.100
   11-methyl-3-oxo-dodecanoyl-ACP + H+ + NADPH <-> 11-methyl-3-hydroxy-dodecanoyl-ACP + NADP+  (cytosol)
   Genes: SAG0338_RS120860 or SAG0338_RS114495

21. 11-methyl-3-hydroxy-dodecanoyl-ACP hydro-lyase, EC 4.2.1.59
   11-methyl-3-hydroxy-dodecanoyl-ACP -> 11-methyl-trans-dodec-2-enoyl-ACP + H2O  (cytosol)

22. 11-methyl-trans-dodec-2-enoyl-ACPNAD+ oxidoreductase (A-specific), EC 1.3.1.9
   11-methyl-trans-dodec-2-enoyl-ACP + H+ + NADH -> 11-methyl-dodecanoyl-ACP + NAD+  (cytosol)

23. 11-methyl-dodecanoyl-ACPmalonyl-[acyl-carrier-protein] C-acyltransferase (decarboxylating), EC 2.3.1.41
   11-methyl-dodecanoyl-ACP + H+ + Malonyl-[acyl-carrier protein] -> 13-methyl-3-oxo-tetra-decanoyl-ACP + acyl carrier protein + CO2  (cytosol)
   Genes: (SAG0338_RS120855 or SAG0338_RS114460) and SAG0338_RS120880

24. 13-methyl-3-oxo-tetra-decanoyl-ACPNADP+ oxidoreductase, EC 1.1.1.100
   13-methyl-3-oxo-tetra-decanoyl-ACP + H+ + NADPH <-> 13-methyl-3-hydroxy-tetra-decanoyl-ACP + NADP+  (cytosol)
   Genes: SAG0338_RS114495 or SAG0338_RS120860

25. 13-methyl-3-hydroxy-tetra-decanoyl-ACP hydro-lyase, EC 4.2.1.59
   13-methyl-3-hydroxy-tetra-decanoyl-ACP -> 13-methyl-trans-tetra-dec-2-enoyl-ACP + H2O  (cytosol)

26. 13-methyl-trans-tetra-dec-2-enoyl-ACPNAD+ oxidoreductase (A-specific), EC 1.3.1.9
   13-methyl-trans-tetra-dec-2-enoyl-ACP + H+ + NADH -> 13-methyl-tetra-decanoyl-ACP + NAD+  (cytosol)

27. 13-methyl-tetra-decanoyl-ACPmalonyl-[acyl-carrier-protein] C-acyltransferase (decarboxylating), EC 2.3.1.41
   13-methyl-tetra-decanoyl-ACP + H+ + Malonyl-[acyl-carrier protein] -> 15-methyl-3-oxo-hexa-decanoyl-ACP + acyl carrier protein + CO2  (cytosol)
   Genes: (SAG0338_RS114460 or SAG0338_RS120855) and SAG0338_RS120880

28. 15-methyl-3-oxo-hexa-decanoyl-ACPNADP+ oxidoreductase, EC 1.1.1.100
   15-methyl-3-oxo-hexa-decanoyl-ACP + H+ + NADPH <-> 15-methyl-3-hydroxy-hexa-decanoyl-ACP + NADP+  (cytosol)
   Genes: SAG0338_RS120860 or SAG0338_RS114495

29. 15-methyl-3-hydroxy-hexa-decanoyl-ACP hydro-lyase, EC 4.2.1.59
   15-methyl-3-hydroxy-hexa-decanoyl-ACP -> 15-methyl-trans-hexa-dec-2-enoyl-ACP + H2O  (cytosol)

30. 15mtpalm2eACP[c][e]:nad[c]P+ oxidoreductase (A-specific), EC 1.3.1.10
   15-methyl-trans-hexa-dec-2-enoyl-ACP + H+ + NADPH -> 15-methyl-hexa-decanoyl-ACP + NADP+  (cytosol)

31. 4-methyl-3-oxo-hexanoyl-ACPmalonyl-[acyl-carrier-protein] C-acyltransferase (decarboxylating), EC 2.3.1.41
   2-methylbutanoyl-ACP,2-methylbutyryl-ACP + H+ + Malonyl-[acyl-carrier protein] -> 4-methyl-3-oxo-hexanoyl-ACP + acyl carrier protein + CO2  (cytosol)
   Genes: SAG0338_RS120880 and (SAG0338_RS120855 or SAG0338_RS114460)

32. 4-methyl-3-oxo-hexanoyl-ACPNADP+ oxidoreductase, EC 1.1.1.100
   4-methyl-3-oxo-hexanoyl-ACP + H+ + NADPH <-> 4-methyl-3-hydroxy-hexanoyl-ACP + NADP+  (cytosol)
   Genes: SAG0338_RS120860 or SAG0338_RS114495

33. 4-methyl-3-hydroxy-hexanoyl-ACP hydro-lyase, EC 4.2.1.59
   4-methyl-3-hydroxy-hexanoyl-ACP -> 4-methyl-trans-hex-2-enoyl-ACP + H2O  (cytosol)

34. 4mthex2eACP[c][e]:nad[c]P+ oxidoreductase (A-specific), EC 1.3.1.10
   4-methyl-trans-hex-2-enoyl-ACP + H+ + NADPH -> 4-methyl-hexanoyl-ACP + NADP+  (cytosol)

35. 4-methyl-hexanoyl-ACPmalonyl-[acyl-carrier-protein] C-acyltransferase (decarboxylating), EC 2.3.1.41
   4-methyl-hexanoyl-ACP + H+ + Malonyl-[acyl-carrier protein] -> 6-methyl-3-oxo-octanoyl-ACP + acyl carrier protein + CO2  (cytosol)
   Genes: SAG0338_RS120880 and (SAG0338_RS120855 or SAG0338_RS114460)

36. 6-methyl-3-oxo-octanoyl-ACPNADP+ oxidoreductase, EC 1.1.1.100
   6-methyl-3-oxo-octanoyl-ACP + H+ + NADPH <-> 6-methyl-3-hydroxy-octanoyl-ACP + NADP+  (cytosol)
   Genes: SAG0338_RS120860 or SAG0338_RS114495

37. 6-methyl-3-hydroxy-octanoyl-ACP hydro-lyase, EC 4.2.1.59
   6-methyl-3-hydroxy-octanoyl-ACP -> 6-methyl-trans-oct-2-enoyl-ACP + H2O  (cytosol)

38. 6-methyl-trans-oct-2-enoyl-ACPNAD+ oxidoreductase (A-specific), EC 1.3.1.9
   6-methyl-trans-oct-2-enoyl-ACP + H+ + NADH -> 6-methyl-octanoyl-ACP + NAD+  (cytosol)

39. 6-methyl-octanoyl-ACPmalonyl-[acyl-carrier-protein] C-acyltransferase (decarboxylating), EC 2.3.1.41
   6-methyl-octanoyl-ACP + H+ + Malonyl-[acyl-carrier protein] -> 8-methyl-3-oxo-decanoyl-ACP + acyl carrier protein + CO2  (cytosol)
   Genes: (SAG0338_RS120855 or SAG0338_RS114460) and SAG0338_RS120880

40. 8-methyl-3-oxo-decanoyl-ACPNADP+ oxidoreductase, EC 1.1.1.100
   8-methyl-3-oxo-decanoyl-ACP + H+ + NADPH <-> 8-methyl-3-hydroxy-decanoyl-ACP + NADP+  (cytosol)
   Genes: SAG0338_RS120860 or SAG0338_RS114495

41. 8-methyl-3-hydroxy-decanoyl-ACP hydro-lyase, EC 4.2.1.59
   8-methyl-3-hydroxy-decanoyl-ACP -> 8-methyl-trans-dec-2-enoyl-ACP + H2O  (cytosol)

42. 8-methyl-trans-dec-2-enoyl-ACPNAD+ oxidoreductase (A-specific), EC 1.3.1.9
   8-methyl-trans-dec-2-enoyl-ACP + H+ + NADH -> 8-methyl-decanoyl-ACP + NAD+  (cytosol)

43. 8-methyl-decanoyl-ACPmalonyl-[acyl-carrier-protein] C-acyltransferase (decarboxylating), EC 2.3.1.41
   8-methyl-decanoyl-ACP + H+ + Malonyl-[acyl-carrier protein] -> 10-methyl-3-oxo-dodecanoyl-ACP + acyl carrier protein + CO2  (cytosol)
   Genes: (SAG0338_RS114460 or SAG0338_RS120855) and SAG0338_RS120880

44. 10-methyl-3-oxo-dodecanoyl-ACPNADP+ oxidoreductase, EC 1.1.1.100
   10-methyl-3-oxo-dodecanoyl-ACP + H+ + NADPH <-> 10-methyl-3-hydroxy-dodecanoyl-ACP + NADP+  (cytosol)
   Genes: SAG0338_RS120860 or SAG0338_RS114495

45. 10-methyl-3-hydroxy-dodecanoyl-ACP hydro-lyase, EC 4.2.1.59
   10-methyl-3-hydroxy-dodecanoyl-ACP -> 10-methyl-trans-dodec-2-enoyl-ACP + H2O  (cytosol)

46. 10mtddec2eACP[c][e]:nad[c]P+ oxidoreductase (A-specific), EC 1.3.1.10
   10-methyl-trans-dodec-2-enoyl-ACP + H+ + NADPH -> 10-methyl-dodecanoyl-ACP + NADP+  (cytosol)

47. 10-methyl-dodecanoyl-ACPmalonyl-[acyl-carrier-protein] C-acyltransferase (decarboxylating), EC 2.3.1.41
   10-methyl-dodecanoyl-ACP + H+ + Malonyl-[acyl-carrier protein] -> 12-methyl-3-oxo-tetra-decanoyl-ACP + acyl carrier protein + CO2  (cytosol)
   Genes: (SAG0338_RS120855 or SAG0338_RS114460) and SAG0338_RS120880

48. 12-methyl-3-oxo-tetra-decanoyl-ACPNADP+ oxidoreductase, EC 1.1.1.100
   12-methyl-3-oxo-tetra-decanoyl-ACP + H+ + NADPH <-> 12-methyl-3-hydroxy-tetra-decanoyl-ACP + NADP+  (cytosol)
   Genes: SAG0338_RS114495 or SAG0338_RS120860

49. 12-methyl-3-hydroxy-tetra-decanoyl-ACP hydro-lyase, EC 4.2.1.59
   12-methyl-3-hydroxy-tetra-decanoyl-ACP -> 12-methyl-trans-tetra-dec-2-enoyl-ACP + H2O  (cytosol)

50. 12-methyl-trans-tetra-dec-2-enoyl-ACPNAD+ oxidoreductase (A-specific), EC 1.3.1.9
   12-methyl-trans-tetra-dec-2-enoyl-ACP + H+ + NADH -> 12-methyl-tetra-decanoyl-ACP + NAD+  (cytosol)

51. 12-methyl-tetra-decanoyl-ACPmalonyl-[acyl-carrier-protein] C-acyltransferase (decarboxylating), EC 2.3.1.41
   12-methyl-tetra-decanoyl-ACP + H+ + Malonyl-[acyl-carrier protein] -> 14-methyl-3-oxo-hexa-decanoyl-ACP + acyl carrier protein + CO2  (cytosol)
   Genes: SAG0338_RS120880 and (SAG0338_RS120855 or SAG0338_RS114460)

52. 14-methyl-3-oxo-hexa-decanoyl-ACPNADP+ oxidoreductase, EC 1.1.1.100
   14-methyl-3-oxo-hexa-decanoyl-ACP + H+ + NADPH <-> 14-methyl-3-hydroxy-hexa-decanoyl-ACP + NADP+  (cytosol)
   Genes: SAG0338_RS114495 or SAG0338_RS120860

53. 14-methyl-3-hydroxy-hexa-decanoyl-ACP hydro-lyase, EC 4.2.1.59
   14-methyl-3-hydroxy-hexa-decanoyl-ACP -> 14-methyl-trans-hexa-dec-2-enoyl-ACP + H2O  (cytosol)

54. 14mtpalm2eACP[c][e]:nad[c]P+ oxidoreductase (A-specific), EC 1.3.1.10
   14-methyl-trans-hexa-dec-2-enoyl-ACP + H+ + NADPH -> 14-methyl-hexa-decanoyl-ACP + NADP+  (cytosol)

55. 4-methyl-pentanoyl-ACPmalonyl-[acyl-carrier-protein] C-acyltransferase (decarboxylating), EC 2.3.1.41
   4-methyl-pentanoyl-ACP + H+ + Malonyl-[acyl-carrier protein] -> 6-methyl-3-oxo-heptanoyl-ACP + acyl carrier protein + CO2  (cytosol)
   Genes: (SAG0338_RS114460 or SAG0338_RS120855) and SAG0338_RS120880

56. 6-methyl-3-oxo-heptanoyl-ACPNADP+ oxidoreductase, EC 1.1.1.100
   6-methyl-3-oxo-heptanoyl-ACP + H+ + NADPH <-> 6-methyl-3-hydroxy-heptanoyl-ACP + NADP+  (cytosol)
   Genes: SAG0338_RS114495 or SAG0338_RS120860

57. 6-methyl-heptanoyl-ACPmalonyl-[acyl-carrier-protein] C-acyltransferase (decarboxylating), EC 2.3.1.41
   6-methyl-heptanoyl-ACP + H+ + Malonyl-[acyl-carrier protein] -> 8-methyl-3-oxo-nonanoyl-ACP + acyl carrier protein + CO2  (cytosol)
   Genes: (SAG0338_RS114460 or SAG0338_RS120855) and SAG0338_RS120880

58. 8-methyl-3-oxo-nonanoyl-ACPNADP+ oxidoreductase, EC 1.1.1.100
   8-methyl-3-oxo-nonanoyl-ACP + H+ + NADPH <-> 8-methyl-3-hydroxy-nonanoyl-ACP + NADP+  (cytosol)
   Genes: SAG0338_RS120860 or SAG0338_RS114495

59. 8-methyl-nonanoyl-ACPmalonyl-[acyl-carrier-protein] C-acyltransferase (decarboxylating), EC 2.3.1.41
   8-methyl-nonanoyl-ACP + H+ + Malonyl-[acyl-carrier protein] -> 10-methyl-3-oxo-undecanoyl-ACP + acyl carrier protein + CO2  (cytosol)
   Genes: SAG0338_RS120880 and (SAG0338_RS120855 or SAG0338_RS114460)

60. 10-methyl-3-oxo-undecanoyl-ACPNADP+ oxidoreductase, EC 1.1.1.100
   10-methyl-3-oxo-undecanoyl-ACP + H+ + NADPH <-> 10-methyl-3-hydroxy-undecanoyl-ACP + NADP+  (cytosol)
   Genes: SAG0338_RS120860 or SAG0338_RS114495

61. 3-hydroxyacyl-CoA dehydratase (3-hydroxyisobutyryl-CoA), EC 4.2.1.17
   2-Methylprop-2-enoyl-CoA + H2O -> (S)-3-Hydroxyisobutyryl-CoA  (cytosol)
   Genes: WP_000667365.1

62. 2-Methylprop-2-enoyl-CoA (2-Methylbut-2-enoyl-CoA), EC 4.2.1.17
   2-methylcrotonoyl-CoA(4-) + H2O <-> (2S,3S)-3-hydroxy-2-methylbutanoyl-CoA(4-)  (cytosol)
   Genes: WP_000667365.1

63. 3-hydroxyacyl-CoA dehydrogenase (2-Methylacetoacetyl-CoA), EC 1.1.1.35
   (2S,3S)-3-hydroxy-2-methylbutanoyl-CoA(4-) + NAD+ <-> 2-methylacetoacetyl-CoA(4-) + H+ + NADH  (cytosol)
   Genes: (unknown gene and SAG0338_RS116150) or SAG0338_RS116150

64. Fatty-Acid- Coenzyme A Ligase (Tetradecanoate), EC 6.2.1.3
   ATP + CoA + tetradecanoate (n-C14:0) -> AMP + Diphosphate + Tetradecanoyl-CoA (n-C14:0CoA)  (cytosol)
   Genes: SAG0338_RS114840 or QOR44_RS02590 [WP_000894050.1]

65. C160 Fatty Acid Activation, EC 6.2.1.3
   ATP + CoA + Hexadecanoate (n-C16:0) -> AMP + Palmitoyl-CoA (n-C16:0CoA) + Diphosphate  (cytosol)
   Genes: QOR44_RS02590 [WP_000894050.1] or SAG0338_RS114840

66. Fatty-Acid- Coenzyme A Ligase (Hexadecenoate)
   ATP + CoA + Hexadecenoate (n-C16:1) <-> AMP + Hexadecenoyl-CoA (n-C16:1CoA) + Diphosphate  (cytosol)
   Genes: SAG0338_RS114840 or QOR44_RS02590 [WP_000894050.1]

67. C180 Fatty Acid Activation, EC 6.2.1.3
   ATP + CoA + octadecanoate (n-C18:0) -> AMP + Diphosphate + Stearoyl-CoA (n-C18:0CoA)  (cytosol)
   Genes: QOR44_RS02590 [WP_000894050.1] or SAG0338_RS114840

68. C181 Fatty Acid Activation, EC 6.2.1.3
   ATP + CoA + octadecenoate (n-C18:1) -> AMP + Octadecenoyl-CoA (n-C18:1CoA) + Diphosphate  (cytosol)
   Genes: SAG0338_RS114840 or QOR44_RS02590 [WP_000894050.1]

69. fatty-acid--CoA ligase (ANTEISO15), EC 6.2.1.3
   ATP + CoA + Fatty acid (Anteiso-C15:0) <-> fa4coa,Anteiso-C15:0 CoA Anteisopentadecanoyl-CoA + AMP + Diphosphate  (cytosol)
   Genes: QOR44_RS02590 [WP_000894050.1] or SAG0338_RS114840

70. fatty-acid--CoA ligase (ANTEISO17), EC 6.2.1.3
   ATP + CoA + Fatty acid (Anteiso-C17:0) <-> fa12coa,Anteiso-C17:0 CoA Anteisoheptadecanoyl-CoA + AMP + Diphosphate  (cytosol)
   Genes: SAG0338_RS114840 or QOR44_RS02590 [WP_000894050.1]

71. fatty-acid--CoA ligase (ISO14), EC 6.2.1.3
   ATP + CoA + Fatty acid (Iso-C14:0) <-> AMP + fa1coa,Iso-C14:0 CoA Isotetradecanoyl-CoA + Diphosphate  (cytosol)
   Genes: QOR44_RS02590 [WP_000894050.1] or SAG0338_RS114840

72. fatty-acid--CoA ligase (ISO15), EC 6.2.1.3
   ATP + CoA + Fatty acid (Iso-C15:0) <-> AMP + fa3coa,Iso-C15:0 CoA Isopentadecanoyl-CoA + Diphosphate  (cytosol)
   Genes: QOR44_RS02590 [WP_000894050.1] or SAG0338_RS114840

73. fatty-acid--CoA ligase (ISO16), EC 6.2.1.3
   ATP + CoA + Fatty acid (iso-C16:0) <-> AMP + fa6coa,Iso-C16:0 CoA Isohexadecanoyl-CoA + Diphosphate  (cytosol)
   Genes: QOR44_RS02590 [WP_000894050.1] or SAG0338_RS114840

74. fatty-acid--CoA ligase (ISO17), EC 6.2.1.3
   ATP + CoA + Fatty acid (Iso-C17:0) <-> AMP + fa11coa, Iso-C17:0 CoA Isoheptadecanoyl-CoA + Diphosphate  (cytosol)
   Genes: SAG0338_RS114840 or QOR44_RS02590 [WP_000894050.1]

75. 3-hydroxyacyl-CoA dehydrogenase (acetoacetyl-CoA), EC 1.1.1.35
   Acetoacetyl-CoA + H+ + NADH <-> (S)-3-hydroxybutanoyl-CoA(4-) + NAD+  (cytosol)
   Genes: (SAG0338_RS116150 and unknown gene) or SAG0338_RS116150

76. 3-hydroxyacyl-CoA dehydratase (3-hydroxybutanoyl-CoA), EC 4.2.1.17
   (S)-3-hydroxybutanoyl-CoA(4-) <-> crotonoyl-CoA(4-) + H2O  (cytosol)
   Genes: WP_000667365.1

77. 3-hydroxyacyl-CoA dehydrogenase (3-oxohexanoyl-CoA), EC 1.1.1.35
   3-Oxohexanoyl-CoA + H+ + NADH <-> (S)-3-Hydroxyhexanoyl-CoA + NAD+  (cytosol)
   Genes: (SAG0338_RS116150 and unknown gene) or SAG0338_RS116150

78. 3-hydroxyacyl-CoA dehydrogenase (3-oxooctanoyl-CoA), EC 1.1.1.35
   3-Oxooctanoyl-CoA + H+ + NADH <-> (S)-3-Hydroxyoctanoyl-CoA + NAD+  (cytosol)
   Genes: (SAG0338_RS116150 and unknown gene) or SAG0338_RS116150

79. 3-hydroxyacyl-CoA dehydratase (3-hydroxyoctanoyl-CoA), EC 4.2.1.17
   (S)-3-Hydroxyoctanoyl-CoA <-> H2O + trans-Oct-2-enoyl-CoA  (cytosol)
   Genes: WP_000667365.1

80. 3-hydroxyacyl-CoA dehydrogenase (3-oxodecanoyl-CoA), EC 1.1.1.35
   3-Oxodecanoyl-CoA + H+ + NADH <-> (S)-3-Hydroxydecanoyl-CoA + NAD+  (cytosol)
   Genes: (unknown gene and SAG0338_RS116150) or SAG0338_RS116150

81. 3-hydroxyacyl-CoA dehydratase (3-hydroxydecanoyl-CoA), EC 4.2.1.17
   (S)-3-Hydroxydecanoyl-CoA <-> trans-Dec-2-enoyl-CoA + H2O  (cytosol)
   Genes: WP_000667365.1

82. 3-hydroxyacyl-CoA dehydrogenase (3-oxododecanoyl-CoA), EC 1.1.1.35
   3-Oxododecanoyl-CoA + H+ + NADH <-> (S)-3-Hydroxydodecanoyl-CoA + NAD+  (cytosol)
   Genes: (SAG0338_RS116150 and unknown gene) or SAG0338_RS116150

83. 3-hydroxyacyl-CoA dehydratase (3-hydroxydodecanoyl-CoA), EC 4.2.1.17
   (S)-3-Hydroxydodecanoyl-CoA <-> trans-Dodec-2-enoyl-CoA + H2O  (cytosol)
   Genes: WP_000667365.1

84. 3-hydroxyacyl-CoA dehydrogenase (3-oxotetradecanoyl-CoA), EC 1.1.1.35
   3-Oxotetradecanoyl-CoA + H+ + NADH <-> (S)-3-Hydroxytetradecanoyl-CoA + NAD+  (cytosol)
   Genes: (SAG0338_RS116150 and unknown gene) or SAG0338_RS116150

85. 3-hydroxyacyl-CoA dehydratase (3-hydroxytetradecanoyl-CoA), EC 4.2.1.17
   (S)-3-Hydroxytetradecanoyl-CoA <-> H2O + trans-Tetradec-2-enoyl-CoA  (cytosol)
   Genes: WP_000667365.1

86. 3-hydroxyacyl-CoA dehydrogenase (3-oxohexadecanoyl-CoA), EC 1.1.1.35
   3-oxopalmitoyl-CoA(4-) + H+ + NADH <-> (S)-3-Hydroxyhexadecanoyl-CoA + NAD+  (cytosol)
   Genes: (unknown gene and SAG0338_RS116150) or SAG0338_RS116150

87. 3-hydroxyacyl-CoA dehydratase (3-hydroxyhexadecanoyl-CoA), EC 4.2.1.17
   (S)-3-Hydroxyhexadecanoyl-CoA <-> H2O + trans-Hexadec-2-enoyl-CoA  (cytosol)
   Genes: WP_000667365.1

88. 3-hydroxyadipyl-CoA dehydrogenase (NADH), EC 1.1.1.35
   (3S)-3-Hydroxyadipyl-CoA + NAD+ -> H+ + NADH + 3-Oxoadipyl-CoA  (cytosol)
   Genes: (SAG0338_RS116150 and unknown gene) or SAG0338_RS116150

89. beta-ketoacyl-ACP synthase, EC 2.3.1.41
   Acetyl-ACP + H+ + Malonyl-[acyl-carrier protein] -> acyl carrier protein + Acetoacetyl-ACP + CO2  (cytosol)
   Genes: SAG0338_RS120880 and (SAG0338_RS120855 or SAG0338_RS114460)

90. 3-oxoacyl-[acyl-carrier-protein] reductase (n-C4:0), EC 1.1.1.100
   Acetoacetyl-ACP + H+ + NADPH <-> (3R)-3-Hydroxyacyl-[acyl-carrier protein] + NADP+  (cytosol)
   Genes: SAG0338_RS120860 or SAG0338_RS114495

91. 3-hydroxyacyl-[acyl-carrier-protein] dehydratase (n-C4:0), EC 4.2.1.59
   (3R)-3-Hydroxyacyl-[acyl-carrier protein] -> But-2-enoyl-[acyl-carrier protein] + H2O  (cytosol)

92. enoyl-[acyl-carrier-protein] reductase (NADH) (n-C4:0), EC 1.3.1.9
   But-2-enoyl-[acyl-carrier protein] + H+ + NADH -> Butyryl-ACP (n-C4:0ACP) + NAD+  (cytosol)

93. 3-oxoacyl-[acyl-carrier-protein] synthase (n-C6:0), EC 2.3.1.41
   Butyryl-ACP (n-C4:0ACP) + H+ + Malonyl-[acyl-carrier protein] -> 3-Oxohexanoyl-[acyl-carrier protein] + acyl carrier protein + CO2  (cytosol)
   Genes: (SAG0338_RS114460 or SAG0338_RS120855) and SAG0338_RS120880

94. 3-oxoacyl-[acyl-carrier-protein] reductase (n-C6:0), EC 1.1.1.100
   3-Oxohexanoyl-[acyl-carrier protein] + H+ + NADPH <-> (R)-3-Hydroxyhexanoyl-[acyl-carrier protein] + NADP+  (cytosol)
   Genes: SAG0338_RS114495 or SAG0338_RS120860

95. 3-hydroxyacyl-[acyl-carrier-protein] dehydratase (n-C6:0), EC 4.2.1.59
   (R)-3-Hydroxyhexanoyl-[acyl-carrier protein] -> H2O + trans-Hex-2-enoyl-[acyl-carrier protein]  (cytosol)

96. enoyl-[acyl-carrier-protein] reductase (NADH) (n-C6:0), EC 1.3.1.9
   H+ + NADH + trans-Hex-2-enoyl-[acyl-carrier protein] -> Hexanoyl-ACP (n-C6:0ACP) + NAD+  (cytosol)

97. 3-oxoacyl-[acyl-carrier-protein] synthase (n-C8:0), EC 2.3.1.41
   H+ + Hexanoyl-ACP (n-C6:0ACP) + Malonyl-[acyl-carrier protein] -> 3-Oxooctanoyl-[acyl-carrier protein] + acyl carrier protein + CO2  (cytosol)
   Genes: SAG0338_RS120880 and (SAG0338_RS114460 or SAG0338_RS120855)

98. 3-oxoacyl-[acyl-carrier-protein] reductase (n-C8:0), EC 1.1.1.100
   3-Oxooctanoyl-[acyl-carrier protein] + H+ + NADPH <-> (R)-3-Hydroxyoctanoyl-[acyl-carrier protein] + NADP+  (cytosol)
   Genes: SAG0338_RS120860 or SAG0338_RS114495

99. 3-hydroxyacyl-[acyl-carrier-protein] dehydratase (n-C8:0), EC 4.2.1.59
   (R)-3-Hydroxyoctanoyl-[acyl-carrier protein] -> H2O + trans-Oct-2-enoyl-[acyl-carrier protein]  (cytosol)

100. enoyl-[acyl-carrier-protein] reductase (NADH) (n-C8:0), EC 1.3.1.9
   H+ + NADH + trans-Oct-2-enoyl-[acyl-carrier protein] -> NAD+ + Octanoyl-ACP (n-C8:0ACP)  (cytosol)

101. 3-oxoacyl-[acyl-carrier-protein] synthase (n-C10:0), EC 2.3.1.41
   H+ + Malonyl-[acyl-carrier protein] + Octanoyl-ACP (n-C8:0ACP) -> 3-Oxodecanoyl-[acyl-carrier protein] + acyl carrier protein + CO2  (cytosol)
   Genes: (SAG0338_RS114460 or SAG0338_RS120855) and SAG0338_RS120880

102. 3-oxoacyl-[acyl-carrier-protein] reductase (n-C10:0), EC 1.1.1.100
   3-Oxodecanoyl-[acyl-carrier protein] + H+ + NADPH <-> (R)-3-Hydroxydecanoyl-[acyl-carrier protein] + NADP+  (cytosol)
   Genes: SAG0338_RS114495 or SAG0338_RS120860

103. 3-hydroxyacyl-[acyl-carrier-protein] dehydratase (n-C10:0), EC 4.2.1.59
   (R)-3-Hydroxydecanoyl-[acyl-carrier protein] -> H2O + trans-Dec-2-enoyl-[acyl-carrier protein]  (cytosol)

104. enoyl-[acyl-carrier-protein] reductase (NADH) (n-C10:0), EC 1.3.1.9
   H+ + NADH + trans-Dec-2-enoyl-[acyl-carrier protein] -> Decanoyl-ACP (n-C10:0ACP) + NAD+  (cytosol)

105. 3-oxoacyl-[acyl-carrier-protein] synthase (n-C12:0), EC 2.3.1.41
   Decanoyl-ACP (n-C10:0ACP) + H+ + Malonyl-[acyl-carrier protein] -> 3-Oxododecanoyl-[acyl-carrier protein] + acyl carrier protein + CO2  (cytosol)
   Genes: SAG0338_RS120880 and (SAG0338_RS120855 or SAG0338_RS114460)

106. 3-oxoacyl-[acyl-carrier-protein] reductase (n-C12:0), EC 1.1.1.100
   3-Oxododecanoyl-[acyl-carrier protein] + H+ + NADPH <-> (R)-3-Hydroxydodecanoyl-[acyl-carrier protein] + NADP+  (cytosol)
   Genes: SAG0338_RS114495 or SAG0338_RS120860

107. 3-hydroxyacyl-[acyl-carrier-protein] dehydratase (n-C12:0), EC 4.2.1.59
   (R)-3-Hydroxydodecanoyl-[acyl-carrier protein] -> H2O + trans-Dodec-2-enoyl-[acyl-carrier protein]  (cytosol)

108. enoyl-[acyl-carrier-protein] reductase (NADH) (n-C12:0), EC 1.3.1.9
   H+ + NADH + trans-Dodec-2-enoyl-[acyl-carrier protein] -> Dodecanoyl-ACP (n-C12:0ACP) + NAD+  (cytosol)

109. 3-oxoacyl-[acyl-carrier-protein] synthase (n-C14:0), EC 2.3.1.41
   Dodecanoyl-ACP (n-C12:0ACP) + H+ + Malonyl-[acyl-carrier protein] -> 3-Oxotetradecanoyl-[acyl-carrier protein] + acyl carrier protein + CO2  (cytosol)
   Genes: (SAG0338_RS114460 or SAG0338_RS120855) and SAG0338_RS120880

110. 3-oxoacyl-[acyl-carrier-protein] reductase (n-C14:0), EC 1.1.1.100
   3-Oxotetradecanoyl-[acyl-carrier protein] + H+ + NADPH <-> (R)-3-Hydroxytetradecanoyl-[acyl-carrier protein] + NADP+  (cytosol)
   Genes: SAG0338_RS120860 or SAG0338_RS114495

111. 3-hydroxyacyl-[acyl-carrier-protein] dehydratase (n-C14:0), EC 4.2.1.59
   (R)-3-Hydroxytetradecanoyl-[acyl-carrier protein] -> H2O + trans-Tetradec-2-enoyl-[acyl-carrier protein]  (cytosol)

112. enoyl-[acyl-carrier-protein] reductase (NADH) (n-C14:0), EC 1.3.1.9
   H+ + NADH + trans-Tetradec-2-enoyl-[acyl-carrier protein] -> Myristoyl-ACP (n-C14:0ACP) + NAD+  (cytosol)

113. 3-oxoacyl-[acyl-carrier-protein] synthase (n-C16:0), EC 2.3.1.41
   H+ + Malonyl-[acyl-carrier protein] + Myristoyl-ACP (n-C14:0ACP) -> 3-Oxohexadecanoyl-[acyl-carrier protein] + acyl carrier protein + CO2  (cytosol)
   Genes: SAG0338_RS120880 and (SAG0338_RS114460 or SAG0338_RS120855)

114. 3-oxoacyl-[acyl-carrier-protein] reductase (n-C16:0), EC 1.1.1.100
   3-Oxohexadecanoyl-[acyl-carrier protein] + H+ + NADPH <-> R-3-hydroxypalmitoyl-[acyl-carrier protein] + NADP+  (cytosol)
   Genes: SAG0338_RS114495 or SAG0338_RS120860

115. 3-hydroxyacyl-[acyl-carrier-protein] dehydratase (n-C16:0), EC 4.2.1.59
   R-3-hydroxypalmitoyl-[acyl-carrier protein] -> H2O + trans-Hexadec-2-enoyl-[acyl-carrier protein]  (cytosol)

116. enoyl-[acyl-carrier-protein] reductase (NADH) (n-C16:0), EC 1.3.1.9
   H+ + NADH + trans-Hexadec-2-enoyl-[acyl-carrier protein] -> NAD+ + Palmitoyl-ACP (n-C16:0ACP)  (cytosol)

117. 3-oxoacyl-[acyl-carrier-protein] synthase (n-C18:0), EC 2.3.1.41
   H+ + Malonyl-[acyl-carrier protein] + Palmitoyl-ACP (n-C16:0ACP) -> 3-Oxooctadecanoyl-[acyl-carrier protein] + acyl carrier protein + CO2  (cytosol)
   Genes: (SAG0338_RS114460 or SAG0338_RS120855) and SAG0338_RS120880

118. 3-oxoacyl-[acyl-carrier-protein] reductase (n-C18:0), EC 1.1.1.100
   3-Oxooctadecanoyl-[acyl-carrier protein] + H+ + NADPH <-> (R)-3-Hydroxyoctadecanoyl-[acyl-carrier protein] + NADP+  (cytosol)
   Genes: SAG0338_RS120860 or SAG0338_RS114495

119. 3-hydroxyacyl-[acyl-carrier-protein] dehydratase (n-C18:0), EC 4.2.1.59
   (R)-3-Hydroxyoctadecanoyl-[acyl-carrier protein] -> H2O + trans-octadec-2-enoyl-[acyl-carrier protein]  (cytosol)

120. enoyl-[acyl-carrier-protein] reductase (NADH) (n-C18:0), EC 1.3.1.9
   H+ + NADH + trans-octadec-2-enoyl-[acyl-carrier protein] -> NAD+ + Octadecanoyl-ACP (n-C18:0ACP)  (cytosol)

Subsystem: Fatty acid synthesis